One subsystem of H. lacustris strain haep (asaldivar93/haematococcus_lacustris), a genome-scale metabolic model of an organism or community that the file does not name: 7 reactions and 3 genes.

1. alpha-D-Glucose aldose-ketose-isomerase, EC 5.3.1.7
   alpha-D-glucose ⇌ beta-D-fructose  (chloroplast)

2. D-mannose aldose-ketose-isomerase
   D-Mannose ⇌ beta-D-fructose  (chloroplast)

3. ATP:D-mannose 6-phosphotransferase, chloroplast, EC 2.7.1.1, 2.7.1.7
   ATP + D-Mannose → ADP + H+ + D-Mannose 6-phosphate  (chloroplast)
   Genes: KAL6759729.1

4. D-Fructose 2-phosphate phosphatase
   beta-D-fructose 2-phosphate + H2O → beta-D-fructose + Phosphate  (chloroplast)

5. D-Fructose 1-phosphate D-glyceraldehyde-3-phosphate-lyase, EC 4.1.2.13
   D-fructose 1-phosphate ⇌ Dihydroxyacetone phosphate + D-Glyceraldehyde  (chloroplast)
   Genes: KAL6753541.1

6. D-mannose-6-phosphate aldose-ketose-isomerase, EC 5.3.1.8
   D-Mannose 6-phosphate ⇌ beta-D-Fructose 6-phosphate  (cytoplasm)

7. D-glucitol:NAD+ 2-oxidoreductase
   NAD+ + D-Sorbitol → beta-D-fructose + H+ + NADH  (chloroplast)
   Genes: KAL6751872.1

Subsystem: G_Fructose and mannose metabolism